Pentose phosphate pathway in Staphylococcus caprae C87
Subsystem of AGORA2 Staphylococcus caprae C87, a genome-scale metabolic model of Staphylococcus caprae C87, version 2.01. It holds 23 reactions and 21 genes.

1. Deoxyribokinase, EC 2.7.1.15
   ATP + 2-deoxy-D-ribose => 2-deoxy-D-ribose 5-phosphate(2-) + ADP + H+  (cytosol)
   Genes: g.1456.peg.1259
   Rhea 30874; KEGG R02750; MetaNetX MNXR97781

2. 2-Deoxy-D-ribose-5-phosphate acetaldehyde-lyase, EC 4.1.2.4
   2-deoxy-D-ribose 5-phosphate(2-) <=> Acetaldehyde + Glyceraldehyde 3-phosphate  (cytosol)
   Genes: g.1456.peg.427
   MetaNetX MNXR50871

3. Transaldolase, EC 2.2.1.2
   Glyceraldehyde 3-phosphate + Sedoheptulose 7-phosphate <=> D-Erythrose 4-phosphate + D-Fructose 6-phosphate  (cytosol)
   Genes: 435838.3.1235_41.peg
   KEGG R01827; MetaNetX MNXR104715

4. Sedoheptulose 1,7-bisphosphate D-glyceraldehyde-3-phosphate-lyase, EC 4.1.2.13
   Sedoheptulose 1,7-bisphosphate <=> Dihydroxyacetone phosphate + D-Erythrose 4-phosphate  (cytosol)
   Genes: g.1456.peg.347 or g.1456.peg.1382
   MetaNetX MNXR2186

5. Transketolase, EC 2.2.1.1
   D-Erythrose 4-phosphate + D-xylulose 5-phosphate(2-) <=> D-Fructose 6-phosphate + Glyceraldehyde 3-phosphate  (cytosol)
   Genes: 435838.3.821_42.peg
   KEGG R01830; MetaNetX MNXR104869

6. Transketolase, EC 2.2.1.1
   alpha-D-Ribose 5-phosphate + D-xylulose 5-phosphate(2-) <=> Glyceraldehyde 3-phosphate + Sedoheptulose 7-phosphate  (cytosol)
   Genes: 435838.3.821_42.peg
   MetaNetX MNXR104868

7. ATPSedoheptulose 7-phosphate 1-phosphotransferase, EC 2.7.1.11
   ATP + Sedoheptulose 7-phosphate => ADP + H+ + Sedoheptulose 1,7-bisphosphate  (cytosol)
   Genes: g.1456.peg.722 or (g.1456.peg.2200 or g.1456.peg.2061)
   MetaNetX MNXR4174

8. 2-Deoxy-D-Ribose 1-Phosphate 1, 5-Phosphomutase Ec:5.4.2.7
   2-Deoxy-D-ribose 1-phosphate <=> 2-deoxy-D-ribose 5-phosphate(2-)  (cytosol)
   Genes: g.1456.peg.244
   MetaNetX MNXR4396

9. beta-D-Glucose-6-phosphateNADP+ 1-oxoreductase, EC 1.1.1.49
   beta-D-glucose 6-phosphate + NADP+ <=> 6-phospho-D-glucono-1,5-lactone + H+ + NADPH  (cytosol)
   Genes: 435838.3.982_46.peg
   MetaNetX MNXR2456

10. 6-Phosphogluconolactonase, EC 3.1.1.31
   6-phospho-D-glucono-1,5-lactone + H2O => 6-Phospho-D-gluconate + H+  (cytosol)
   Genes: 435838.3.1391_32.peg
   Rhea 12559; KEGG R02035; MetaNetX MNXR102539

11. Phosphogluconate Dehydrogenase, EC 1.1.1.351, 1.1.1.44
   6-Phospho-D-gluconate + NADP+ => CO2 + NADPH + D-ribulose 5-phosphate(2-)  (cytosol)
   Genes: 435838.3.985_18.peg
   Rhea 10119; KEGG R01528; MetaNetX MNXR100389

12. Ribulose 5-Phosphate 3-Epimerase, EC 5.1.3.1
   D-ribulose 5-phosphate(2-) <=> D-xylulose 5-phosphate(2-)  (cytosol)
   Genes: g.1456.peg.2211
   KEGG R01529; MetaNetX MNXR104083

13. Ribose-5-Phosphate Isomerase, EC 5.3.1.6
   alpha-D-Ribose 5-phosphate <=> D-ribulose 5-phosphate(2-)  (cytosol)
   Genes: 435838.3.1888_39.peg
   MetaNetX MNXR104084

14. glucose 6-phosphate dehydrogenase
   D-Glucose 6-phosphate + NADP+ => 6-phospho-D-glucono-1,5-lactone + H+ + NADPH  (cytosol)
   Genes: 435838.3.982_46.peg

15. gluconokinase, EC 2.7.1.12
   ATP + D-gluconate => 6-Phospho-D-gluconate + ADP + H+  (cytosol)
   Genes: g.1456.peg.1292 or g.1456.peg.1292
   Rhea 19436; KEGG R01737; MetaNetX MNXR100390

16. beta-D-Glucose:NAD+ 1-oxoreductase, EC 1.1.1.47
   beta D-glucose + NAD+ <=> Gluconolactone + H+ + NADH  (cytosol)
   Genes: 435838.3.1611_16.peg
   MetaNetX MNXR14840

17. beta-D-Glucose:NADP+ 1-oxoreductase, EC 1.1.1.47
   beta D-glucose + NADP+ <=> Gluconolactone + H+ + NADPH  (cytosol)
   Genes: 435838.3.1611_16.peg
   MetaNetX MNXR6068

18. Phosphopentomutase, EC 5.4.2.-, 5.4.2.2, 5.4.2.7
   alpha-D-Ribose 1-phosphate <=> alpha-D-Ribose 5-phosphate  (cytosol)
   Genes: g.1456.peg.244
   MetaNetX MNXR103115

19. Phosphoribosylpyrophosphate Synthetase, EC 2.7.6.1
   ATP + alpha-D-Ribose 5-phosphate <=> AMP + H+ + 5-Phospho-alpha-D-ribose 1-diphosphate  (cytosol)
   Genes: g.1456.peg.1058
   MetaNetX MNXR103215

20. Ribokinase, EC 2.7.1.15
   ATP + D-ribose => ADP + H+ + alpha-D-Ribose 5-phosphate  (cytosol)
   Genes: g.1456.peg.1259
   MetaNetX MNXR103431

21. D-Ribulokinase, EC 2.7.1.47
   ATP + D-ribulose => ADP + H+ + D-ribulose 5-phosphate(2-)  (cytosol)
   Genes: g.1456.peg.106 or g.1456.peg.461

22. L-ribulokinase (L-ribulose), EC 2.7.1.16
   ATP + L-Ribulose => ADP + H+ + L-Ribulose 5-phosphate  (cytosol)
   Genes: g.1456.peg.106
   MetaNetX MNXR5448

23. Xylulokinase, EC 2.7.1.17
   ATP + D-xylulose => ADP + H+ + D-xylulose 5-phosphate(2-)  (cytosol)
   Genes: g.1456.peg.1251
   KEGG R01639; MetaNetX MNXR105255